Phenylpropanoid biosynthesis in an organism or community that the file does not name
Subsystem of 1496.3129.PATRIC.KEGGprot.bhi (csbl/cdifficile_diet_interactions), a genome-scale metabolic model of an organism or community that the file does not name. It holds 4 reactions and 4 genes.
The model file names no subsystems; reactions are grouped by the subsystem or pathway that their identifiers have in BiGG, VMH, KEGG or MetaCyc, so a group may be only a fragment of its pathway.
The model names genes by KEGG entries, such as noa:BKM31_32915. These are probably homologs, not this organism's own genes.

reaction | equation | compartment | EC | gene rule | PMID
rxn33569_c: Beta-D-Glucosyl-2-Coumarinate Glucohydrolase | beta-D-Glucosyl-2-coumarinate + H2O ⇌ 2-Coumarinate + beta-D-Glucose | cytosol | 3.2.1.21 | noa:BKM31_32915 or now:GBF35_11770 | -
rxn33703_c: S-Adenosyl-L-Methionine:Caffeoyl-Coa 3-O-Methyltransferase | 5-Hydroxyferuloyl-CoA + S-Adenosyl-L-methionine ⇌ Sinapoyl-CoA + S-Adenosyl-homocysteine + H+ | cytosol | 2.1.1.104 | bce:BC4378 | -
rxn02118_c: phenylacrylic acid decarboxylase | 4-Coumarate + H+ → 4-Vinylphenol + CO2 | cytosol | 4.1.1.- | din:Selin_2041 | -
rxn02415_c: rxn02415 | Caffeate + H+ → 3,4-Dihydroxystyrene + CO2 | cytosol | 4.1.1.- | din:Selin_2041 | -